Microbial metabolism in diverse environments - Streptomyces cyaneogriseus (part 1 of 2)
KEGG pathway scw01120
Organism: Streptomyces cyaneogriseus (Prokaryotes > Bacteria > Actinomycetota > Streptomyces)
Derived from the reference map by orthology, which does not show that the pathway is active here.
Class: Pathway map

[Pentose phosphate pathway (Pentose phosphate cycle) (module M00004, complete in this genome)]
1. beta-D-Glucose 6-phosphate <=> D-Glucono-1,5-lactone 6-phosphate. beta-D-Glucose 6-phosphate + NADP+ <=> D-Glucono-1,5-lactone 6-phosphate + NADPH + H+ (R02736, EC 1.1.1.363, 1.1.1.49). Catalysed by glucose-6-phosphate 1-dehydrogenase: TU94_08235, TU94_28590. Alternatively: beta-D-Glucose 6-phosphate + NAD+ <=> D-Glucono-1,5-lactone 6-phosphate + NADH + H+ (R10907, EC 1.1.1.363). Catalysed by glucose-6-phosphate 1-dehydrogenase: TU94_08235, TU94_28590.
2. D-Glucono-1,5-lactone 6-phosphate <=> 6-Phospho-D-gluconate. D-Glucono-1,5-lactone 6-phosphate + H2O <=> 6-Phospho-D-gluconate (R02035, EC 3.1.1.31). Catalysed by 6-phosphogluconolactonase: TU94_08245.
3. 6-Phospho-D-gluconate <=> D-Ribulose 5-phosphate. 6-Phospho-D-gluconate + NADP+ <=> D-Ribulose 5-phosphate + CO2 + NADPH + H+ (R01528, EC 1.1.1.44). Catalysed by 6-phosphogluconate dehydrogenase: TU94_16490, TU94_28575. Alternatively: 6-Phospho-D-gluconate + NAD+ <=> D-Ribulose 5-phosphate + CO2 + NADH + H+ (R10221, EC 1.1.1.343). Catalysed by 6-phosphogluconate dehydrogenase: TU94_16490, TU94_28575.
4. D-Ribulose 5-phosphate <=> D-Xylulose 5-phosphate (R01529, EC 5.1.3.1). Catalysed by ribulose-phosphate 3-epimerase: TU94_06035.
5. From the product of step 3: D-Ribulose 5-phosphate <=> D-Ribose 5-phosphate. D-Ribose 5-phosphate <=> D-Ribulose 5-phosphate (R01056, EC 5.3.1.6). Catalysed by ribose 5-phosphate isomerase B: TU94_11380.
6. D-Ribose 5-phosphate + D-Xylulose 5-phosphate <=> Sedoheptulose 7-phosphate + D-Glyceraldehyde 3-phosphate. Sedoheptulose 7-phosphate + D-Glyceraldehyde 3-phosphate <=> D-Ribose 5-phosphate + D-Xylulose 5-phosphate (R01641, EC 2.2.1.1). Catalysed by transketolase: TU94_08225, TU94_27570, TU94_28600, TU94_29380, TU94_29385.
7. Sedoheptulose 7-phosphate + D-Glyceraldehyde 3-phosphate <=> D-Erythrose 4-phosphate + D-Fructose 6-phosphate (R08575, EC 2.2.1.2). Catalysed by transaldolase: TU94_08230, TU94_28595.
8. D-Erythrose 4-phosphate + D-Xylulose 5-phosphate <=> D-Fructose 6-phosphate + D-Glyceraldehyde 3-phosphate. D-Fructose 6-phosphate + D-Glyceraldehyde 3-phosphate <=> D-Erythrose 4-phosphate + D-Xylulose 5-phosphate (R01067, EC 2.2.1.1). Catalysed by transketolase: TU94_08225, TU94_27570, TU94_28600, TU94_29380, TU94_29385.
9. D-Fructose 6-phosphate <=> alpha-D-Glucose 6-phosphate. alpha-D-Glucose 6-phosphate <=> D-Fructose 6-phosphate (R13199, EC 5.3.1.9). Catalysed by glucose-6-phosphate isomerase: TU94_08265, TU94_28580.
10. alpha-D-Glucose 6-phosphate <=> beta-D-Glucose 6-phosphate (R02739, EC 5.3.1.9). Catalysed by glucose-6-phosphate isomerase: TU94_08265, TU94_28580.

[Ectoine biosynthesis, aspartate => ectoine (module M00033, complete in this genome)]
1. L-Aspartate <=> 4-Phospho-L-aspartate. ATP + L-Aspartate <=> ADP + 4-Phospho-L-aspartate (R00480, EC 2.7.2.4). Catalysed by aspartate kinase: TU94_15450.
2. 4-Phospho-L-aspartate <=> L-Aspartate 4-semialdehyde. L-Aspartate 4-semialdehyde + Orthophosphate + NADP+ <=> 4-Phospho-L-aspartate + NADPH + H+ (R02291, EC 1.2.1.11). Catalysed by aspartate-semialdehyde dehydrogenase: TU94_11450, TU94_15445.
3. L-Aspartate 4-semialdehyde <=> L-2,4-Diaminobutanoate. L-Glutamate + L-Aspartate 4-semialdehyde <=> 2-Oxoglutarate + L-2,4-Diaminobutanoate (R06977, EC 2.6.1.76). Catalysed by diaminobutyrate-2-oxoglutarate transaminase: TU94_07920.
4. L-2,4-Diaminobutanoate <=> N(gamma)-Acetyldiaminobutyrate. L-2,4-Diaminobutanoate + Acetyl-CoA <=> N(gamma)-Acetyldiaminobutyrate + CoA (R06978, EC 2.3.1.178). Catalysed by L-2,4-diaminobutyric acid acetyltransferase: TU94_07915.
5. N(gamma)-Acetyldiaminobutyrate <=> Ectoine. N(gamma)-Acetyldiaminobutyrate <=> H2O + Ectoine (R06979, EC 4.2.1.108). Catalysed by L-ectoine synthase: ectC (TU94_07925).

[Assimilatory sulfate reduction, sulfate => H2S (module M00176, complete in this genome)]
1. Sulfate <=> Adenylyl sulfate. ATP + Sulfate <=> Diphosphate + Adenylyl sulfate (R00529, EC 2.7.7.4). Catalysed by sulfate adenylyltransferase subunit 1: TU94_26140; sulfate adenylyltransferase subunit 2: TU94_26145.
2. Adenylyl sulfate <=> 3'-Phosphoadenylyl sulfate. ATP + Adenylyl sulfate <=> ADP + 3'-Phosphoadenylyl sulfate (R00509, EC 2.7.1.25). Catalysed by adenylylsulfate kinase: TU94_26150.
3. 3'-Phosphoadenylyl sulfate <=> Sulfite. Thioredoxin + 3'-Phosphoadenylyl sulfate <=> Thioredoxin disulfide + Sulfite + Adenosine 3',5'-bisphosphate (R02021, EC 1.8.4.8). Catalysed by phosphoadenosine phosphosulfate reductase: TU94_26155.
4. Sulfite <=> Hydrogen sulfide. Hydrogen sulfide + 6 Oxidized ferredoxin + 3 H2O <=> Sulfite + 6 Reduced ferredoxin + 6 H+ (R00859, EC 1.8.7.1). Catalysed by sulfite reductase (ferredoxin): TU94_26160.

[Dissimilatory nitrate reduction, nitrate => ammonia (module M00530, complete in this genome)]
1. Nitrate <=> Nitrite. Nitrite + Acceptor + H2O <=> Nitrate + Reduced acceptor (R00798, EC 1.7.99.-). Catalysed by assimilatory nitrate reductase electron transfer subunit: TU94_10710; nitrate reductase / nitrite oxidoreductase, alpha subunit: TU94_27755; nitrate reductase / nitrite oxidoreductase, beta subunit: narY (TU94_27750); assimilatory nitrate reductase catalytic subunit: TU94_10670; nitrate reductase gamma subunit: TU94_27740. Alternatively: Nitrate + Hydroquinone <=> Nitrite + Quinone + H2O (R09497, EC 1.7.5.1). Catalysed by nitrate reductase / nitrite oxidoreductase, alpha subunit: TU94_27755; nitrate reductase / nitrite oxidoreductase, beta subunit: narY; nitrate reductase gamma subunit: TU94_27740.
2. Nitrite <=> Ammonia. Ammonia + 3 NAD+ + 2 H2O <=> Nitrite + 3 NADH + 3 H+ (R00787, EC 1.7.1.15). Catalysed by nitrite reductase (NADH) large subunit: TU94_10715; nitrite reductase (NADH) small subunit: TU94_10720.

[Phosphate acetyltransferase-acetate kinase pathway, acetyl-CoA => acetate (module M00579, complete in this genome)]
1. Acetyl-CoA <=> Acetyl phosphate. Acetyl-CoA + Orthophosphate <=> CoA + Acetyl phosphate (R00230, EC 2.3.1.8). Catalysed by phosphate acetyltransferase: TU94_22800.
2. Acetyl phosphate <=> Acetate. ATP + Acetate <=> ADP + Acetyl phosphate (R00315, EC 2.7.2.1). Catalysed by acetate kinase: TU94_22795.

[CAM (Crassulacean acid metabolism), dark (module M00168, complete in this genome)]
1. Phosphoenolpyruvate + CO2 <=> Oxaloacetate. Orthophosphate + Oxaloacetate <=> H2O + Phosphoenolpyruvate + CO2 (R00345, EC 4.1.1.31). Catalysed by phosphoenolpyruvate carboxylase: TU94_13720.
2. Oxaloacetate <=> (S)-Malate. (S)-Malate + NAD+ <=> Oxaloacetate + NADH + H+ (R00342, EC 1.1.1.37). Catalysed by malate dehydrogenase: TU94_20055.

[Reductive citrate cycle (Arnon-Buchanan cycle) (module M00173, partly present)]
1. Acetyl-CoA <=> Pyruvate. 2 Reduced ferredoxin + Acetyl-CoA + CO2 + 2 H+ <=> 2 Oxidized ferredoxin + Pyruvate + CoA (R01196, EC 1.2.7.11). Catalysed by 2-oxoglutarate/2-oxoacid ferredoxin oxidoreductase subunit alpha: TU94_19215; 2-oxoglutarate/2-oxoacid ferredoxin oxidoreductase subunit beta: TU94_19210.
2. Pyruvate <=> Phosphoenolpyruvate. ATP + Pyruvate + Orthophosphate <=> AMP + Phosphoenolpyruvate + Diphosphate (R00206, EC 2.7.9.1). Catalysed by pyruvate, orthophosphate dikinase: TU94_10770.
3. Phosphoenolpyruvate <=> Oxaloacetate. Reaction R00345 (TU94_13720), as in step 1 of module M00168.
4. Oxaloacetate <=> (S)-Malate. Reaction R00342 (TU94_20055), as in step 2 of module M00168.
5. (S)-Malate <=> Fumarate. (S)-Malate <=> Fumarate + H2O (R01082, EC 4.2.1.2). Catalysed by fumarate hydratase, class I: TU94_21040; fumarate hydratase, class II: aspA (TU94_21035).
6. Fumarate <=> Succinate. Quinone + Succinate <=> Hydroquinone + Fumarate (R02164, EC 1.3.5.1). Catalysed by succinate dehydrogenase flavoprotein subunit: TU94_20290, sdhA (TU94_21200), sdhA (TU94_30370); succinate dehydrogenase iron-sulfur subunit: TU94_20285, TU94_21195, TU94_30375; succinate dehydrogenase cytochrome b subunit: TU94_20300, TU94_30365; succinate dehydrogenase membrane anchor subunit: TU94_20295.
7. Succinate <=> Succinyl-CoA. ATP + Succinate + CoA <=> ADP + Orthophosphate + Succinyl-CoA (R00405, EC 6.2.1.5). Catalysed by succinyl-CoA synthetase alpha subunit: TU94_19995; succinyl-CoA synthetase beta subunit: TU94_19990.
8. Succinyl-CoA <=> 2-Oxoglutarate. 2 Reduced ferredoxin + Succinyl-CoA + CO2 + 2 H+ <=> 2 Oxidized ferredoxin + 2-Oxoglutarate + CoA (R01197, EC 1.2.7.11, 1.2.7.3). Catalysed by 2-oxoglutarate/2-oxoacid ferredoxin oxidoreductase subunit alpha: TU94_19215; 2-oxoglutarate/2-oxoacid ferredoxin oxidoreductase subunit beta: TU94_19210.
9. 2-Oxoglutarate <=> Isocitrate. Isocitrate + NADP+ <=> 2-Oxoglutarate + CO2 + NADPH + H+ (R00267, EC 1.1.1.42). Catalysed by isocitrate dehydrogenase: TU94_29890.
10. Isocitrate <=> cis-Aconitate. Isocitrate <=> cis-Aconitate + H2O (R01900, EC 4.2.1.3). Catalysed by aconitate hydratase: acnA (TU94_25500).
11. cis-Aconitate <=> Citrate. Citrate <=> cis-Aconitate + H2O (R01325, EC 4.2.1.3). Catalysed by aconitate hydratase: acnA.
12. Citrate <=> (3S)-Citryl-CoA. Reaction R01322. No gene is listed for this step.
13. (3S)-Citryl-CoA <=> Oxaloacetate + Acetyl-CoA. Reaction R00354. No gene is listed for this step.

[Reductive pentose phosphate cycle (Calvin cycle) (module M00165, partly present)]
1. CO2 + D-Ribulose 1,5-bisphosphate <=> 3-Phospho-D-glycerate. Reaction R00024. No gene is listed for this step.
2. 3-Phospho-D-glycerate <=> 3-Phospho-D-glyceroyl phosphate. ATP + 3-Phospho-D-glycerate <=> ADP + 3-Phospho-D-glyceroyl phosphate (R01512, EC 2.7.2.3). Catalysed by phosphoglycerate kinase: pgk (TU94_08295).
3. 3-Phospho-D-glyceroyl phosphate <=> D-Glyceraldehyde 3-phosphate. D-Glyceraldehyde 3-phosphate + Orthophosphate + NAD+ <=> 3-Phospho-D-glyceroyl phosphate + NADH + H+ (R01061, EC 1.2.1.12). Catalysed by glyceraldehyde 3-phosphate dehydrogenase (phosphorylating): TU94_08300, TU94_27365, TU94_32040.
4. D-Glyceraldehyde 3-phosphate <=> Glycerone phosphate (R01015, EC 5.3.1.1). Catalysed by triosephosphate isomerase (TIM): TU94_08290.
5. D-Glyceraldehyde 3-phosphate + Glycerone phosphate <=> D-Fructose 1,6-bisphosphate. D-Fructose 1,6-bisphosphate <=> Glycerone phosphate + D-Glyceraldehyde 3-phosphate (R01068, EC 4.1.2.13). Catalysed by fructose-bisphosphate aldolase, class II: TU94_03925, TU94_15610.
6. D-Fructose 1,6-bisphosphate <=> D-Fructose 6-phosphate. D-Fructose 1,6-bisphosphate + H2O <=> D-Fructose 6-phosphate + Orthophosphate (R00762, EC 3.1.3.11). Catalysed by fructose-1,6-bisphosphatase II: TU94_21055.
7. D-Fructose 6-phosphate + D-Glyceraldehyde 3-phosphate <=> D-Erythrose 4-phosphate + D-Xylulose 5-phosphate. Reaction R01067 (TU94_08225, TU94_27570, TU94_28600, TU94_29380, TU94_29385), as in step 8 of module M00004.
8. D-Erythrose 4-phosphate + Glycerone phosphate <=> Sedoheptulose 1,7-bisphosphate. Sedoheptulose 1,7-bisphosphate <=> Glycerone phosphate + D-Erythrose 4-phosphate (R01829, EC 4.1.2.13). Catalysed by fructose-bisphosphate aldolase, class II: TU94_03925, TU94_15610.
9. From the product of step 7: D-Erythrose 4-phosphate + D-Fructose 6-phosphate <=> Sedoheptulose 7-phosphate + D-Glyceraldehyde 3-phosphate. Reaction R08575 (TU94_08230, TU94_28595), as in step 7 of module M00004.
10. From the product of step 8: Sedoheptulose 1,7-bisphosphate <=> Sedoheptulose 7-phosphate. Reaction R01845. No gene is listed for this step.
11. Sedoheptulose 7-phosphate + D-Glyceraldehyde 3-phosphate <=> D-Ribose 5-phosphate + D-Xylulose 5-phosphate. Reaction R01641 (TU94_08225, TU94_27570, TU94_28600, TU94_29380, TU94_29385), as in step 6 of module M00004.
12. D-Ribose 5-phosphate <=> D-Ribulose 5-phosphate. Reaction R01056 (TU94_11380), as in step 5 of module M00004.
13. From the product of step 11: D-Xylulose 5-phosphate <=> D-Ribulose 5-phosphate. Reaction R01529 (TU94_06035), as in step 4 of module M00004.
14. D-Ribulose 5-phosphate <=> D-Ribulose 1,5-bisphosphate. Reaction R01523. No gene is listed for this step.

[Lysine degradation, bacteria, L-lysine => glutarate => succinate/acetyl-CoA (module M00957, partly present)]
1. L-Lysine <=> 5-Aminopentanamide. L-Lysine + Oxygen <=> 5-Aminopentanamide + CO2 + H2O (R00449, EC 1.13.12.2). Catalysed by lysine 2-monooxygenase: TU94_06000.
2. 5-Aminopentanamide <=> 5-Aminopentanoate. 5-Aminopentanamide + H2O <=> 5-Aminopentanoate + Ammonia (R02273, EC 3.5.1.30). Catalysed by 5-aminopentanamidase: TU94_06005.
3. 5-Aminopentanoate <=> 5-Oxopentanoate. 5-Aminopentanoate + 2-Oxoglutarate <=> 5-Oxopentanoate + L-Glutamate (R02274, EC 2.6.1.48). Catalysed by 4-aminobutyrate aminotransferase / (S)-3-amino-2-methylpropionate transaminase / 5-aminovalerate transaminase: TU94_23945.
4. 5-Oxopentanoate <=> Glutarate. 5-Oxopentanoate + NAD+ + H2O <=> Glutarate + NADH + H+ (R02401, EC 1.2.1.20). Catalysed by succinate-semialdehyde dehydrogenase / glutarate-semialdehyde dehydrogenase: TU94_04750, gabD2 (TU94_19865).
5. Glutarate + 2-Oxoglutarate <=> (S)-2-Hydroxyglutarate + Succinate. Reaction R12216. No gene is listed for this step.
6. (S)-2-Hydroxyglutarate <=> 2-Oxoglutarate. (S)-2-Hydroxyglutarate + Quinone <=> 2-Oxoglutarate + Hydroquinone (R12217, EC 1.1.5.13). Catalysed by (S)-2-hydroxyglutarate dehydrogenase: TU94_17570.
7. From the product of step 4: Glutarate <=> Glutaryl-CoA. Reaction R13035. No gene is listed for this step.
8. Glutaryl-CoA <=> Crotonoyl-CoA. Glutaryl-CoA + Electron-transferring flavoprotein <=> Crotonoyl-CoA + Reduced electron-transferring flavoprotein + CO2 (R02488, EC 1.3.8.6). Catalysed by glutaryl-CoA dehydrogenase: TU94_07360.
9. Crotonoyl-CoA <=> (S)-3-Hydroxybutanoyl-CoA. (S)-3-Hydroxybutanoyl-CoA <=> Crotonoyl-CoA + H2O (R03026, EC 4.2.1.17). Catalysed by enoyl-CoA hydratase: TU94_14545, TU94_22940; 3-hydroxyacyl-CoA dehydrogenase / enoyl-CoA hydratase / 3-hydroxybutyryl-CoA epimerase: TU94_28890.
10. (S)-3-Hydroxybutanoyl-CoA <=> Acetoacetyl-CoA. (S)-3-Hydroxybutanoyl-CoA + NAD+ <=> Acetoacetyl-CoA + NADH + H+ (R01975, EC 1.1.1.35). Catalysed by 3-hydroxyacyl-CoA dehydrogenase / enoyl-CoA hydratase / 3-hydroxybutyryl-CoA epimerase: TU94_28890.
11. Acetoacetyl-CoA <=> Acetyl-CoA. 2 Acetyl-CoA <=> CoA + Acetoacetyl-CoA (R00238, EC 2.3.1.16, 2.3.1.9). Catalysed by acetyl-CoA C-acetyltransferase: TU94_13490, TU94_18920, TU94_22695, TU94_28885; acetyl-CoA acyltransferase: TU94_25625, TU94_28755, TU94_31810.

[Phenylacetate degradation, phenylaxetate => acetyl-CoA/succinyl-CoA (module M00878, partly present)]
1. Phenylacetic acid <=> Phenylacetyl-CoA. ATP + Phenylacetic acid + CoA <=> AMP + Diphosphate + Phenylacetyl-CoA (R02539, EC 6.2.1.30). Catalysed by phenylacetate-CoA ligase: TU94_02155.
2. Phenylacetyl-CoA <=> 2-(1,2-Epoxy-1,2-dihydrophenyl)acetyl-CoA. Phenylacetyl-CoA + Oxygen + NADPH + H+ <=> 2-(1,2-Epoxy-1,2-dihydrophenyl)acetyl-CoA + H2O + NADP+ (R09838, EC 1.14.13.149). Catalysed by ring-1,2-phenylacetyl-CoA epoxidase subunit PaaA: TU94_16295; ring-1,2-phenylacetyl-CoA epoxidase subunit PaaB: paaB (TU94_16300); ring-1,2-phenylacetyl-CoA epoxidase subunit PaaC: TU94_16305; ring-1,2-phenylacetyl-CoA epoxidase subunit PaaD: TU94_16310; ring-1,2-phenylacetyl-CoA epoxidase subunit PaaE: TU94_16315.
3. 2-(1,2-Epoxy-1,2-dihydrophenyl)acetyl-CoA <=> 2-Oxepin-2(3H)-ylideneacetyl-CoA (R09837, EC 5.3.3.18). Catalysed by 2-(1,2-epoxy-1,2-dihydrophenyl)acetyl-CoA isomerase: TU94_31805.
4. 2-Oxepin-2(3H)-ylideneacetyl-CoA <=> 3-Oxo-5,6-dehydrosuberyl-CoA semialdehyde. Reaction R09836. No gene is listed for this step.
5. 3-Oxo-5,6-dehydrosuberyl-CoA semialdehyde <=> 3-Oxo-5,6-dehydrosuberyl-CoA. Reaction R09820. No gene is listed for this step.
6. 3-Oxo-5,6-dehydrosuberyl-CoA <=> 5-Carboxy-2-pentenoyl-CoA. 3-Oxo-5,6-dehydrosuberyl-CoA + CoA <=> 5-Carboxy-2-pentenoyl-CoA + Acetyl-CoA (R09839, EC 2.3.1.223). Catalysed by 2-(1,2-epoxy-1,2-dihydrophenyl)acetyl-CoA isomerase: TU94_31805.
7. 5-Carboxy-2-pentenoyl-CoA <=> (3S)-3-Hydroxyadipyl-CoA. 5-Carboxy-2-pentenoyl-CoA + H2O <=> (3S)-3-Hydroxyadipyl-CoA (R06942, EC 4.2.1.17). Catalysed by enoyl-CoA hydratase: TU94_14545, TU94_22940; 3-hydroxyacyl-CoA dehydrogenase / enoyl-CoA hydratase / 3-hydroxybutyryl-CoA epimerase: TU94_28890.
8. (3S)-3-Hydroxyadipyl-CoA <=> 3-Oxoadipyl-CoA. (3S)-3-Hydroxyadipyl-CoA + NAD+ <=> 3-Oxoadipyl-CoA + NADH + H+ (R06941, EC 1.1.1.157, 1.1.1.35). Catalysed by 3-hydroxybutyryl-CoA dehydrogenase: TU94_06630, TU94_16270, TU94_22525, TU94_22625, TU94_27485; 3-hydroxyacyl-CoA dehydrogenase / enoyl-CoA hydratase / 3-hydroxybutyryl-CoA epimerase: TU94_28890.
9. 3-Oxoadipyl-CoA <=> Succinyl-CoA. Succinyl-CoA + Acetyl-CoA <=> CoA + 3-Oxoadipyl-CoA (R00829, EC 2.3.1.16). Catalysed by acetyl-CoA acyltransferase: TU94_25625, TU94_28755, TU94_31810.

[F420 biosynthesis, archaea (module M00378, partly present)]
1. 5-Amino-6-(1-D-ribitylamino)uracil <=> 5-Amino-5-(4-hydroxybenzyl)-6-(D-ribitylimino)-5,6-dihydrouracil. 5-Amino-6-(1-D-ribitylamino)uracil + L-Tyrosine + S-Adenosyl-L-methionine <=> 5-Amino-5-(4-hydroxybenzyl)-6-(D-ribitylimino)-5,6-dihydrouracil + Iminoglycine + L-Methionine + 5'-Deoxyadenosine (R12161, EC 2.5.1.147). Catalysed by FO synthase: fbiC (TU94_14370).
2. 5-Amino-5-(4-hydroxybenzyl)-6-(D-ribitylimino)-5,6-dihydrouracil <=> 7,8-Didemethyl-8-hydroxy-5-deazariboflavin. 5-Amino-5-(4-hydroxybenzyl)-6-(D-ribitylimino)-5,6-dihydrouracil + S-Adenosyl-L-methionine <=> 7,8-Didemethyl-8-hydroxy-5-deazariboflavin + Ammonia + L-Methionine + 5'-Deoxyadenosine (R12162, EC 4.3.1.32). Catalysed by FO synthase: fbiC.
3. New starting compound: (2S)-2-Phospholactate <=> (2S)-Lactyl-2-diphospho-5'-guanosine. (2S)-2-Phospholactate + GTP <=> (2S)-Lactyl-2-diphospho-5'-guanosine + Diphosphate (R09397, EC 2.7.7.68). Catalysed by 2-phospho-L-lactate/phosphoenolpyruvate guanylyltransferase: TU94_23495.
4. (2S)-Lactyl-2-diphospho-5'-guanosine + 7,8-Didemethyl-8-hydroxy-5-deazariboflavin <=> Coenzyme F420-0. 7,8-Didemethyl-8-hydroxy-5-deazariboflavin + (2S)-Lactyl-2-diphospho-5'-guanosine <=> Coenzyme F420-0 + GMP (R09398, EC 2.7.8.28). Catalysed by LPPG:FO 2-phospho-L-lactate transferase: TU94_13260.
5. Coenzyme F420-0 <=> Coenzyme F420-1. Coenzyme F420-0 + GTP + L-Glutamate <=> Coenzyme F420-1 + GDP + Orthophosphate (R09399, EC 6.3.2.31). Catalysed by dehydro coenzyme F420 reductase / coenzyme F420-0:L-glutamate ligase / coenzyme F420-1:gamma-L-glutamate ligase: TU94_13265.
6. Coenzyme F420-1 <=> Coenzyme F420. Coenzyme F420-1 + GTP + L-Glutamate <=> Coenzyme F420 + GDP + Orthophosphate (R09400, EC 6.3.2.34). Catalysed by dehydro coenzyme F420 reductase / coenzyme F420-0:L-glutamate ligase / coenzyme F420-1:gamma-L-glutamate ligase: TU94_13265.

[Semi-phosphorylative Entner-Doudoroff pathway, gluconate => glycerate-3P (module M00308, partly present)]
1. D-Gluconic acid <=> 2-Dehydro-3-deoxy-D-gluconate. Reaction R01538. No gene is listed for this step.
2. 2-Dehydro-3-deoxy-D-gluconate <=> 2-Dehydro-3-deoxy-6-phospho-D-gluconate. ATP + 2-Dehydro-3-deoxy-D-gluconate <=> ADP + 2-Dehydro-3-deoxy-6-phospho-D-gluconate (R01541, EC 2.7.1.45). Catalysed by 2-dehydro-3-deoxygluconokinase: TU94_20825.
3. 2-Dehydro-3-deoxy-6-phospho-D-gluconate <=> D-Glyceraldehyde 3-phosphate + Pyruvate (R05605, EC 4.1.2.14). Catalysed by 2-dehydro-3-deoxyphosphogluconate aldolase / (4S)-4-hydroxy-2-oxoglutarate aldolase: TU94_09940.
4. D-Glyceraldehyde 3-phosphate <=> 3-Phospho-D-glyceroyl phosphate. Reaction R01061 (TU94_08300, TU94_27365, TU94_32040), as in step 3 of module M00165.
5. 3-Phospho-D-glyceroyl phosphate <=> 3-Phospho-D-glycerate. Reaction R01512 (pgk), as in step 2 of module M00165.

[Further reactions]
* Acetyl-CoA <=> Malonyl-CoA. ATP + Acetyl-CoA + HCO3- <=> ADP + Orthophosphate + Malonyl-CoA (R00742, EC 6.4.1.2). Catalysed by acetyl-CoA/propionyl-CoA/long-chain acyl-CoA carboxylase, biotin carboxylase, biotin carboxyl carrier protein: TU94_12145, TU94_20595.
* 3-Hydroxypropionyl-CoA <=> Propenoyl-CoA. 3-Hydroxypropionyl-CoA <=> Propenoyl-CoA + H2O (R03045, EC 4.2.1.17). Catalysed by enoyl-CoA hydratase: TU94_14545, TU94_22940; 3-hydroxyacyl-CoA dehydrogenase / enoyl-CoA hydratase / 3-hydroxybutyryl-CoA epimerase: TU94_28890.
* Propanoyl-CoA <=> (S)-Methylmalonyl-CoA. ATP + Propanoyl-CoA + HCO3- <=> ADP + Orthophosphate + (S)-Methylmalonyl-CoA (R01859, EC 6.4.1.3). Catalysed by propionyl-CoA carboxylase beta subunit: TU94_20625; acetyl-CoA/propionyl-CoA/long-chain acyl-CoA carboxylase, biotin carboxylase, biotin carboxyl carrier protein: TU94_12145, TU94_20595.
* (S)-Methylmalonyl-CoA <=> (R)-Methylmalonyl-CoA. (R)-Methylmalonyl-CoA <=> (S)-Methylmalonyl-CoA (R02765, EC 5.1.99.1). Catalysed by methylmalonyl-CoA/ethylmalonyl-CoA epimerase: TU94_22690.
* (R)-Methylmalonyl-CoA <=> Succinyl-CoA (R00833, EC 5.4.99.2). Catalysed by methylmalonyl-CoA mutase, N-terminal domain: TU94_20355.
* Catechol <=> 2-Hydroxymuconate semialdehyde. Catechol + Oxygen <=> 2-Hydroxymuconate semialdehyde (R00816, EC 1.13.11.2). Catalysed by catechol 2,3-dioxygenase: TU94_29785.
* 4-Hydroxy-2-oxopentanoate <=> Pyruvate + Acetaldehyde. Acetaldehyde + Pyruvate <=> 4-Hydroxy-2-oxopentanoate (R00750, EC 4.1.3.39). Catalysed by 4-hydroxy 2-oxovalerate aldolase: TU94_05480.
* 4-Methylcatechol <=> 2-Hydroxy-5-methyl-cis,cis-muconic semialdehyde. 4-Methylcatechol + Oxygen <=> 2-Hydroxy-5-methyl-cis,cis-muconic semialdehyde (R05295, EC 1.13.11.2). Catalysed by catechol 2,3-dioxygenase: TU94_29785.
* (2S)-Ethylmalonyl-CoA <=> (2R)-Ethylmalonyl-CoA (R09979, EC 5.1.99.1). Catalysed by methylmalonyl-CoA/ethylmalonyl-CoA epimerase: TU94_22690.
* (2R)-Ethylmalonyl-CoA <=> (2S)-Methylsuccinyl-CoA (R09292, EC 5.4.99.63). Catalysed by ethylmalonyl-CoA mutase: TU94_27470.
* Oxaloacetate + Acetyl-CoA <=> Citrate. Citrate + CoA <=> Acetyl-CoA + H2O + Oxaloacetate (R00351, EC 2.3.3.1). Catalysed by citrate synthase: TU94_11915, TU94_14530.
* Isocitrate <=> Oxalosuccinate. Isocitrate + NADP+ <=> Oxalosuccinate + NADPH + H+ (R01899, EC 1.1.1.42). Catalysed by isocitrate dehydrogenase: TU94_29890.
* Oxalosuccinate <=> 2-Oxoglutarate. Oxalosuccinate <=> 2-Oxoglutarate + CO2 (R00268, EC 1.1.1.42). Catalysed by isocitrate dehydrogenase: TU94_29890.
* 2-Oxoglutarate <=> L-Glutamate. L-Glutamate + NADP+ + H2O <=> 2-Oxoglutarate + Ammonia + NADPH + H+ (R00248, EC 1.4.1.13, 1.4.1.4). Catalysed by glutamate dehydrogenase (NADP+): TU94_19510; glutamate synthase (NADPH) large chain: TU94_08710; glutamate synthase (NADPH) small chain: gltD (TU94_08705).
* Glycine <=> L-Serine. 5,10-Methylenetetrahydrofolate + Glycine + H2O <=> Tetrahydrofolate + L-Serine (R00945, EC 2.1.2.1). Catalysed by glycine hydroxymethyltransferase: TU94_20200, TU94_22400, TU94_23050.
* D-Glycerate <=> 2-Phospho-D-glycerate. D-Glycerate + ATP <=> 2-Phospho-D-glycerate + ADP (R08572, EC 2.7.1.165). Catalysed by glycerate 2-kinase: TU94_09315, TU94_27440.
* 2-Phospho-D-glycerate <=> Phosphoenolpyruvate. 2-Phospho-D-glycerate <=> Phosphoenolpyruvate + H2O (R00658, EC 4.2.1.11). Catalysed by enolase 1/2/3: eno (TU94_13565).
* trans-Cinnamate <=> cis-3-(3-Carboxyethenyl)-3,5-cyclohexadiene-1,2-diol. trans-Cinnamate + Oxygen + NADH + H+ <=> cis-3-(3-Carboxyethenyl)-3,5-cyclohexadiene-1,2-diol + NAD+ (R06783, EC 1.14.12.19). Catalysed by 3-phenylpropionate/trans-cinnamate dioxygenase ferredoxin reductase component: TU94_09120, TU94_10650; 3-phenylpropionate/trans-cinnamate dioxygenase ferredoxin component: TU94_08170.
* trans-3-Hydroxycinnamate <=> trans-2,3-Dihydroxycinnamate. trans-3-Hydroxycinnamate + Oxygen + NADH + H+ <=> trans-2,3-Dihydroxycinnamate + H2O + NAD+ (R06787, EC 1.14.13.127). Catalysed by 3-(3-hydroxy-phenyl)propionate hydroxylase: TU94_24450.
* p-Tolualdehyde <=> Toluate. p-Tolualdehyde + NADP+ + H2O <=> Toluate + NADPH + H+ (R05289, EC 1.2.1.28). Catalysed by benzaldehyde dehydrogenase (NAD): TU94_01300.
* 2-Methylbenzaldehyde <=> o-Toluate. 2-Methylbenzaldehyde + NADP+ + H2O <=> o-Toluate + NADPH + H+ (R05663, EC 1.2.1.28). Catalysed by benzaldehyde dehydrogenase (NAD): TU94_01300.
* 3-Methylbenzaldehyde <=> m-Methylbenzoate. 3-Methylbenzaldehyde + NADP+ + H2O <=> m-Methylbenzoate + NADPH + H+ (R05664, EC 1.2.1.28). Catalysed by benzaldehyde dehydrogenase (NAD): TU94_01300.
* 5,10-Methylenetetrahydromethanopterin <=> 5-Methyl-5,6,7,8-tetrahydromethanopterin. 5,10-Methylenetetrahydromethanopterin + Reduced coenzyme F420 <=> 5-Methyl-5,6,7,8-tetrahydromethanopterin + Coenzyme F420 (R04464, EC 1.5.98.2). Catalysed by 5,10-methylenetetrahydromethanopterin reductase: TU94_30975.
* Acetate <=> Acetyl-CoA. ATP + Acetate + CoA <=> AMP + Diphosphate + Acetyl-CoA (R00235, EC 6.2.1.1). Catalysed by acetyl-CoA synthetase: TU94_15215.
* 10-Formyltetrahydrofolate <=> 5,10-Methenyltetrahydrofolate. 5,10-Methenyltetrahydrofolate + H2O <=> 10-Formyltetrahydrofolate + H+ (R01655, EC 3.5.4.9). Catalysed by methylenetetrahydrofolate dehydrogenase (NADP+) / methenyltetrahydrofolate cyclohydrolase: TU94_20040.
* 5,10-Methenyltetrahydrofolate <=> 5,10-Methylenetetrahydrofolate. 5,10-Methylenetetrahydrofolate + NADP+ <=> 5,10-Methenyltetrahydrofolate + NADPH (R01220, EC 1.5.1.5). Catalysed by methylenetetrahydrofolate dehydrogenase (NADP+) / methenyltetrahydrofolate cyclohydrolase: TU94_20040.
* 5,10-Methylenetetrahydrofolate <=> 5-Methyltetrahydrofolate. 5-Methyltetrahydrofolate + NAD+ <=> 5,10-Methylenetetrahydrofolate + NADH + H+ (R07168, EC 1.5.1.54). Catalysed by methylenetetrahydrofolate reductase (NADH): TU94_09105.
* Cadaverine <=> 5-Aminopentanal. Cadaverine + 2-Oxoglutarate <=> 5-Aminopentanal + L-Glutamate (R12214, EC 2.6.1.82). Catalysed by putrescine aminotransferase: TU94_00815.
* (2R)-3-Sulfolactate <=> 3-Sulfopyruvate. (2R)-3-Sulfolactate + NAD+ <=> 3-Sulfopyruvate + NADH + H+ (R07136, EC 1.1.1.37). Catalysed by malate dehydrogenase: TU94_20055.
* D-Galactonate <=> 2-Dehydro-3-deoxy-D-galactonate. D-Galactonate <=> 2-Dehydro-3-deoxy-D-galactonate + H2O (R03033, EC 4.2.1.6). Catalysed by galactonate dehydratase: TU94_10375.
* 5-Carboxymethyl-2-hydroxymuconate <=> 5-Carboxy-2-oxohept-3-enedioate (R04379, EC 5.3.3.10). Catalysed by 5-carboxymethyl-2-hydroxymuconate isomerase: TU94_09615, TU94_29455.
* 3-Oxopropanoate <=> Acetyl-CoA. 3-Oxopropanoate + CoA + NAD+ <=> Acetyl-CoA + CO2 + NADH + H+ (R00705, EC 1.2.1.18, 1.2.1.27). Catalysed by malonate-semialdehyde dehydrogenase (acetylating) / methylmalonate-semialdehyde dehydrogenase: TU94_11885.
* 3-Oxopropanoate <=> Acetyl-CoA. 3-Oxopropanoate + CoA + NADP+ <=> Acetyl-CoA + CO2 + NADPH + H+ (R00706, EC 1.2.1.18). Catalysed by malonate-semialdehyde dehydrogenase (acetylating) / methylmalonate-semialdehyde dehydrogenase: TU94_11885.
* D-Fructose 6-phosphate <=> D-Fructose 1,6-bisphosphate. ATP + D-Fructose 6-phosphate <=> ADP + D-Fructose 1,6-bisphosphate (R00756, EC 2.7.1.11). Catalysed by ATP-dependent phosphofructokinase / diphosphate-dependent phosphofructokinase: TU94_04790, TU94_22805.
* 2-Oxo-2,3-dihydrofuran-5-acetate <=> 3-Oxoadipate. 2-Oxo-2,3-dihydrofuran-5-acetate + H2O <=> 3-Oxoadipate (R02991, EC 3.1.1.24). Catalysed by 3-oxoadipate enol-lactonase / 4-carboxymuconolactone decarboxylase: TU94_27090, TU94_28735.
* Benzaldehyde <=> Benzoate. Benzaldehyde + NAD+ + H2O <=> Benzoate + NADH + H+ (R01419, EC 1.2.1.28). Catalysed by benzaldehyde dehydrogenase (NAD): TU94_01300.
* Thiosulfate <=> Tetrathionate. 2 Thiosulfate + Decylubiquinone <=> Tetrathionate + Decylubiquinol (R07177, EC 1.8.5.2). Catalysed by thiosulfate dehydrogenase (quinone) large subunit: TU94_19895.
* (Z)-But-2-ene-1,2,3-tricarboxylate <=> (2S,3R)-3-Hydroxybutane-1,2,3-tricarboxylate. (2S,3R)-3-Hydroxybutane-1,2,3-tricarboxylate <=> (Z)-But-2-ene-1,2,3-tricarboxylate + H2O (R04425, EC 4.2.1.99). Catalysed by aconitate hydratase A / 2-methylisocitrate dehydratase: acnA.
* Acetaldehyde <=> Acetate. Acetaldehyde + NAD+ + H2O <=> Acetate + NADH + H+ (R00710, EC 1.2.1.3). Catalysed by aldehyde dehydrogenase (NAD+): TU94_02070, TU94_07230, TU94_14975, TU94_20550.
* Glycolate <=> Glyoxylate. Glycolate + Oxygen <=> Glyoxylate + Hydrogen peroxide (R00475, EC 1.1.3.15). Catalysed by glycolate dehydrogenase FAD-linked subunit: TU94_12735.
* Glycolate <=> Glyoxylate. Glycolate + Acceptor <=> Glyoxylate + Reduced acceptor (R00476, EC 1.1.99.14). Catalysed by glycolate dehydrogenase FAD-linked subunit: TU94_12735.
* Fumarate + Acetoacetate <=> 4-Fumarylacetoacetate. Acetoacetate + Fumarate <=> 4-Fumarylacetoacetate + H2O (R01364, EC 3.7.1.2). Catalysed by fumarylacetoacetase: TU94_19140.
* (S)-Malate <=> Glyoxylate. (S)-Malate + CoA <=> Acetyl-CoA + H2O + Glyoxylate (R00472, EC 2.3.3.9). Catalysed by malate synthase: TU94_26855.
* Pyruvate <=> Phosphoenolpyruvate. ATP + Pyruvate <=> ADP + Phosphoenolpyruvate (R00200, EC 2.7.1.40). Catalysed by pyruvate kinase: TU94_08655, TU94_22790.
* Phosphoenolpyruvate <=> Enolpyruvoyl-2-diphospho-5'-guanosine. Phosphoenolpyruvate + GTP <=> Enolpyruvoyl-2-diphospho-5'-guanosine + Diphosphate (R12646, EC 2.7.7.105). Catalysed by 2-phospho-L-lactate/phosphoenolpyruvate guanylyltransferase: TU94_23495.
* Enolpyruvoyl-2-diphospho-5'-guanosine + 7,8-Didemethyl-8-hydroxy-5-deazariboflavin <=> Dehydro coenzyme F420-0. Enolpyruvoyl-2-diphospho-5'-guanosine + 7,8-Didemethyl-8-hydroxy-5-deazariboflavin <=> GMP + Dehydro coenzyme F420-0 (R12648, EC 2.7.8.28). Catalysed by LPPG:FO 2-phospho-L-lactate transferase: TU94_13260.
* Dehydro coenzyme F420-0 <=> Coenzyme F420-0. Coenzyme F420-0 + FMN <=> Dehydro coenzyme F420-0 + Reduced FMN (R12720, EC 1.3.8.17). Catalysed by dehydro coenzyme F420 reductase / coenzyme F420-0:L-glutamate ligase / coenzyme F420-1:gamma-L-glutamate ligase: TU94_13265.
* Pyruvate <=> Acetyl-CoA. Pyruvate + CoA + NAD+ <=> Acetyl-CoA + CO2 + NADH + H+ (R00209, EC 1.2.1.104). Catalysed by pyruvate dehydrogenase E1 component: TU94_09500, TU94_10245; dihydrolipoyl dehydrogenase: TU94_09485, TU94_26040; pyruvate dehydrogenase E2 component (dihydrolipoyllysine-residue acetyltransferase): TU94_09490.
* Succinate semialdehyde <=> Succinate. Succinate semialdehyde + NAD+ + H2O <=> Succinate + NADH + H+ (R00713, EC 1.2.1.16). Catalysed by succinate-semialdehyde dehydrogenase / glutarate-semialdehyde dehydrogenase: TU94_04750, gabD2.
* Succinate semialdehyde <=> Succinate. Succinate semialdehyde + NADP+ + H2O <=> Succinate + NADPH + H+ (R00714, EC 1.2.1.16, 1.2.1.79). Catalysed by succinate-semialdehyde dehydrogenase / glutarate-semialdehyde dehydrogenase: TU94_04750, gabD2.
* (S)-3-Hydroxybutanoyl-CoA <=> Acetoacetyl-CoA. (S)-3-Hydroxybutanoyl-CoA + NADP+ <=> Acetoacetyl-CoA + NADPH + H+ (R01976, EC 1.1.1.157). Catalysed by 3-hydroxybutyryl-CoA dehydrogenase: TU94_06630, TU94_16270, TU94_22525, TU94_22625, TU94_27485.
* Oxaloacetate <=> Phosphoenolpyruvate. GTP + Oxaloacetate <=> GDP + Phosphoenolpyruvate + CO2 (R00431, EC 4.1.1.32). Catalysed by phosphoenolpyruvate carboxykinase (GTP): TU94_20785.
* Oxaloacetate <=> Phosphoenolpyruvate. ITP + Oxaloacetate <=> IDP + Phosphoenolpyruvate + CO2 (R00726, EC 4.1.1.32). Catalysed by phosphoenolpyruvate carboxykinase (GTP): TU94_20785.
* Adipate semialdehyde <=> Adipate. Adipate semialdehyde + NADP+ + H2O <=> Adipate + NADPH + H+ (R05099, EC 1.2.1.4). Catalysed by NADP-dependent aldehyde dehydrogenase: TU94_07955.
* L-Glutamate <=> L-Glutamine. 2 L-Glutamate + NADP+ <=> L-Glutamine + 2-Oxoglutarate + NADPH + H+ (R00114, EC 1.4.1.13). Catalysed by glutamate synthase (NADPH) large chain: TU94_08710; glutamate synthase (NADPH) small chain: gltD.
* L-Glutamate <=> 2-Oxoglutarate. L-Glutamate + NAD+ + H2O <=> 2-Oxoglutarate + Ammonia + NADH + H+ (R00243, EC 1.4.1.2). Catalysed by glutamate dehydrogenase: TU94_13060.
* 2-Oxoglutarate <=> Succinyl-CoA. 2-Oxoglutarate + CoA + NAD+ <=> Succinyl-CoA + CO2 + NADH + H+ (R08549, EC 1.2.1.105). Catalysed by dihydrolipoyl dehydrogenase: TU94_09485, TU94_26040; multifunctional 2-oxoglutarate metabolism enzyme: kgd (TU94_22050).
* 4-Aminobutanoate <=> Succinate semialdehyde. 4-Aminobutanoate + 2-Oxoglutarate <=> Succinate semialdehyde + L-Glutamate (R01648, EC 2.6.1.19). Catalysed by 4-aminobutyrate aminotransferase: TU94_27150; 4-aminobutyrate aminotransferase / (S)-3-amino-2-methylpropionate transaminase / 5-aminovalerate transaminase: TU94_23945.
* L-Glutamate <=> L-Glutamyl-tRNA(Glu). tRNA(Glu) + L-Glutamate + ATP <=> L-Glutamyl-tRNA(Glu) + Diphosphate + AMP (R05578, EC 6.1.1.17). Catalysed by glutamyl-tRNA synthetase: TU94_23425.
* L-Glutamyl-tRNA(Glu) <=> (S)-4-Amino-5-oxopentanoate. L-Glutamyl-tRNA(Glu) + NADPH + H+ <=> (S)-4-Amino-5-oxopentanoate + tRNA(Glu) + NADP+ (R04109, EC 1.2.1.70). Catalysed by glutamyl-tRNA reductase: TU94_18640.
* (S)-4-Amino-5-oxopentanoate <=> 5-Aminolevulinate. 5-Aminolevulinate <=> (S)-4-Amino-5-oxopentanoate (R02272, EC 5.4.3.8). Catalysed by glutamate-1-semialdehyde 2,1-aminomutase: TU94_18800.
* 5-Aminolevulinate <=> Porphobilinogen. 2 5-Aminolevulinate <=> Porphobilinogen + 2 H2O (R00036, EC 4.2.1.24). Catalysed by porphobilinogen synthase: TU94_18700.
* Porphobilinogen <=> Hydroxymethylbilane. 4 Porphobilinogen + H2O <=> Hydroxymethylbilane + 4 Ammonia (R00084, EC 2.5.1.61). Catalysed by hydroxymethylbilane synthase: TU94_01715, TU94_18645.
* Hydroxymethylbilane <=> Uroporphyrinogen III. Hydroxymethylbilane <=> Uroporphyrinogen III + H2O (R03165, EC 4.2.1.75). Catalysed by uroporphyrinogen-III synthase: TU94_12880; uroporphyrinogen III methyltransferase / synthase: TU94_18650.
* Uroporphyrinogen III <=> Precorrin 2. 2 S-Adenosyl-L-methionine + Uroporphyrinogen III <=> 2 S-Adenosyl-L-homocysteine + Precorrin 2 (R03194, EC 2.1.1.107). Catalysed by uroporphyrin-III C-methyltransferase / precorrin-2 dehydrogenase / sirohydrochlorin ferrochelatase: TU94_06470; uroporphyrinogen III methyltransferase / synthase: TU94_18650.
